6-hydroxymethyl-dihydropterin diphosphate biosynthesis I in an organism or community that the file does not name
Subsystem of C_acetobutylicum (DriesClose/Validation-PaRMMoSaHN), a genome-scale metabolic model of an organism or community that the file does not name. It holds 8 reactions and 2 genes.

reaction | equation | compartment | EC | gene rule | PMID
rxn00299_c0: GTP 7,8-8,9-dihydrolase | H2O + GTP => 2 H+ + Formate + 7,8-Dihydroneopterin 3'-triphosphate | cytosol | 3.5.4.16 | BCPNCO_18535 | -
rxn03419_c0: formamidopyrimidine nucleoside triphosphate amidohydrolase | H2O + Formamidopyrimidine nucleoside triphosphate <=> H+ + Formate + 2,5-Diaminopyrimidine nucleoside triphosphate | cytosol | 3.5.4.16 | BCPNCO_18535 | -
rxn03421_c0: 2,5-Diaminopyrimidine nucleoside triphosphate mutase | 2,5-Diaminopyrimidine nucleoside triphosphate <=> 2,5-Diamino-6-(5'-triphosphoryl-3',4'-trihydroxy-2'-oxopentyl)- amino-4-oxopyrimidine | cytosol | 3.5.4.16 | BCPNCO_18535 | -
rxn03174_c0: 2-Amino-4-hydroxy-6-(erythro-1,2,3-trihydroxypropyl) dihydropteridine triphosphate hydrolase | 2,5-Diamino-6-(5'-triphosphoryl-3',4'-trihydroxy-2'-oxopentyl)- amino-4-oxopyrimidine => H2O + 7,8-Dihydroneopterin 3'-triphosphate | cytosol | 3.5.4.16 | BCPNCO_18535 | -
rxn00302_c0: GTP 8,9-hydrolase | H2O + GTP => H+ + Formamidopyrimidine nucleoside triphosphate | cytosol | 3.5.4.16 | BCPNCO_18535 | -
rxn02504_c0: 2-amino-4-hydroxy-6-(D-erythro-1,2,3-trihydroxypropyl)-7,8-dihydropteridine glycolaldehyde-lyase | Dihydroneopterin => Glycolaldehyde + 6-hydroxymethyl dihydropterin | cytosol | 4.1.2.25 | BCPNCO_14965 | -
rxn02503_c0: ATP:2-amino-4-hydroxy-6-hydroxymethyl-7,8-dihydropteridine 6'-pyrophosphotransferase | ATP + 6-hydroxymethyl dihydropterin => H+ + AMP + 2-Amino-4-hydroxy-6-hydroxymethyl-7-8-dihydropteridinediphosphate | cytosol | 2.7.6.3 | BCPNCO_14965 | -
rxn45543_c0: 2-amino-4-hydroxy-6-hydroxymethyldihydropteridine diphosphokinase | ATP + 2-amino-6-[1-hydroxyethyl]-7-methyl-7,8-dihydropterin => 2 H+ + AMP + [1-(2-amino-7-methyl-4-oxo-7,8-dihydro-3H-pteridin-6-yl)]ethyl diphosphate | cytosol | 2.7.6.3 | BCPNCO_14965 | -

Genes: BCPNCO_18535, BCPNCO_14965